One subsystem of EMBL GEMs Bacteroides ovatus ATCC 8483, a genome-scale metabolic model of Bacteroides ovatus ATCC 8483: 12 reactions and 13 genes.
The model file names no subsystems; reactions are grouped by the subsystem or pathway that their identifiers have in BiGG, VMH, KEGG or MetaCyc, so a group may be only a fragment of its pathway.

1. Aspartate kinase, EC 2.7.2.4
   L-Aspartate + ATP <-> 4-Phospho-L-aspartate + ADP  (cytosol)
   Genes: Bovatus_RS06890 or thrA

2. Aspartate-semialdehyde dehydrogenase, EC 1.2.1.11
   L-Aspartate 4-semialdehyde + NADP+ + Phosphate <-> 4-Phospho-L-aspartate + H+ + NADPH  (cytosol)
   Genes: Bovatus_RS18350

3. L-allo-threonine dehydrogenase, EC 1.1.1.381
   L-Allo-threonine + NADP+ <-> L-2-Amino-3-oxobutanoate + H+ + NADPH  (cytosol)
   Genes: Bovatus_RS01250

4. Homoserine dehydrogenase (NADPH), EC 1.1.1.3
   L-Homoserine + NADP+ <-> L-Aspartate 4-semialdehyde + H+ + NADPH  (cytosol)
   Genes: thrA

5. Dihydrodipicolinate synthase
   L-Aspartate 4-semialdehyde + Pyruvate -> 2,3-Dihydrodipicolinate + H+ + 2 H2O  (cytosol)
   Genes: dapA

6. Dihydrodipicolinate reductase (NADPH), EC 1.3.1.26
   2,3-Dihydrodipicolinate + H+ + NADPH -> NADP+ + 2,3,4,5-Tetrahydrodipicolinate  (cytosol)
   Genes: dapB

7. Tetrahydrodipicolinate succinylase, EC 2.3.1.117
   H2O + Succinyl-CoA + 2,3,4,5-Tetrahydrodipicolinate -> CoA + N-Succinyl-2-L-amino-6-oxoheptanedioate  (cytosol)
   Genes: Bovatus_RS05510 or Bovatus_RS05765

8. Succinyldiaminopimelate transaminase, EC 2.6.1.17
   2-Oxoglutarate + N-Succinyl-LL-2,6-diaminoheptanedioate <-> L-Glutamate + N-Succinyl-2-L-amino-6-oxoheptanedioate  (cytosol)
   Genes: Bovatus_RS19800

9. Succinyl-diaminopimelate desuccinylase, EC 3.5.1.18
   H2O + N-Succinyl-LL-2,6-diaminoheptanedioate -> LL-2,6-Diaminoheptanedioate + Succinate  (cytosol)

10. Diaminopimelate epimerase, EC 5.1.1.7
   LL-2,6-Diaminoheptanedioate <-> Meso-2,6-Diaminoheptanedioate  (cytosol)
   Genes: dapF

11. Diaminopimelate decarboxylase, EC 4.1.1.20
   Meso-2,6-Diaminoheptanedioate + H+ -> CO2 + L-Lysine  (cytosol)
   Genes: lysA or WP_004299961.1

12. Threonine synthase, EC 4.2.3.1
   H2O + O-Phospho-L-homoserine -> Phosphate + L-Threonine  (cytosol)
   Genes: thrC

Subsystem: Threonine and Lysine Metabolism